One subsystem of AGORA2 Helicobacter pylori CPY1962, a genome-scale metabolic model of Helicobacter pylori CPY1962, version 2.01: 3 reactions and 2 genes.
Reactions are grouped by the subsystem they have in other AGORA2 strains.

- 6,7-dihydrobiopterin + H+ + NADH -> NAD+ + 5,6,7,8-tetrahydrobiopterin in the cytoplasm. 6, 7-Dihydropteridine Reductase (EC 1.5.1.34), encoded by AYS26_RS06235.
- GTP + H2O -> 7,8-dihydroneopterin 3-triphosphate(4-) + Formate + H+ in the cytoplasm. GTP Cyclohydrolase I (EC 3.5.4.16), encoded by 992016.3.1288_1.peg.
- 6,7-dihydrobiopterin + H+ + NADPH -> NADP+ + 5,6,7,8-tetrahydrobiopterin in the cytoplasm. NADPH:6, 7-Dihydropteridine Oxidoreductase Ec:1.5.1.34, encoded by AYS26_RS06235.

Subsystem: Tetrahydrobiopterin metabolism